# Microbial metabolism in diverse environments - Furfurilactobacillus cerevisiae
KEGG pathway fcq01120
Organism: Furfurilactobacillus cerevisiae (Prokaryotes > Bacteria > Bacilli > Furfurilactobacillus)
Derived from the reference map by orthology, which does not show that the pathway is active here.
Only part of this genome's gene assignments is listed here.
Class: Pathway map

Pentose phosphate pathway, oxidative phase, glucose-6P => ribulose-5P (module M00006, partly present)
1. beta-D-Glucose 6-phosphate <=> D-Glucono-1,5-lactone 6-phosphate. Reaction R02736 or R10907.
2. D-Glucono-1,5-lactone 6-phosphate <=> 6-Phospho-D-gluconate. Reaction R02035.
3. 6-Phospho-D-gluconate <=> D-Ribulose 5-phosphate. 6-Phospho-D-gluconate + NADP+ <=> D-Ribulose 5-phosphate + CO2 + NADPH + H+ (R01528, EC 1.1.1.44). Catalysed by 6-phosphogluconate dehydrogenase: gndA (ABUE36_12950). Alternatively: 6-Phospho-D-gluconate + NAD+ <=> D-Ribulose 5-phosphate + CO2 + NADH + H+ (R10221, EC 1.1.1.343). Catalysed by 6-phosphogluconate dehydrogenase: gndA.

Further reactions
Acetaldehyde <=> Acetyl-CoA. Acetaldehyde + CoA + NAD+ <=> Acetyl-CoA + NADH + H+ (R00228, EC 1.2.1.10). Catalysed by acetaldehyde dehydrogenase / alcohol dehydrogenase: adhE (ABUE36_12530).
3-Phospho-D-glyceroyl phosphate <=> D-Glyceraldehyde 3-phosphate. D-Glyceraldehyde 3-phosphate + Orthophosphate + NAD+ <=> 3-Phospho-D-glyceroyl phosphate + NADH + H+ (R01061, EC 1.2.1.12). Catalysed by glyceraldehyde 3-phosphate dehydrogenase (phosphorylating): gap (ABUE36_10285).
Glycolaldehyde <=> Glycolate. Glycolaldehyde + NAD+ + H2O <=> Glycolate + NADH + H+ (R01333, EC 1.2.1.21). Catalysed by lactaldehyde dehydrogenase / glycolaldehyde dehydrogenase: aldA (ABUE36_12910).
Ethanol <=> Acetaldehyde. Ethanol + NAD+ <=> Acetaldehyde + NADH + H+ (R00754, EC 1.1.1.1). Catalysed by acetaldehyde dehydrogenase / alcohol dehydrogenase: adhE.
Butanal <=> Butanoyl-CoA. Butanal + CoA + NAD+ <=> Butanoyl-CoA + NADH + H+ (R01172, EC 1.2.1.10). Catalysed by acetaldehyde dehydrogenase / alcohol dehydrogenase: adhE.
(S)-Lactaldehyde <=> (S)-Lactate. (S)-Lactaldehyde + NAD+ + H2O <=> (S)-Lactate + NADH + H+ (R01446, EC 1.2.1.22). Catalysed by lactaldehyde dehydrogenase / glycolaldehyde dehydrogenase: aldA.
2,3,4,5-Tetrahydrodipicolinate <=> (2S,4S)-4-Hydroxy-2,3,4,5-tetrahydrodipicolinate. 2,3,4,5-Tetrahydrodipicolinate + NAD+ + H2O <=> (2S,4S)-4-Hydroxy-2,3,4,5-tetrahydrodipicolinate + NADH + H+ (R04198, EC 1.17.1.8). Catalysed by 4-hydroxy-tetrahydrodipicolinate reductase: dapB (ABUE36_13055).
2,3,4,5-Tetrahydrodipicolinate <=> (2S,4S)-4-Hydroxy-2,3,4,5-tetrahydrodipicolinate. 2,3,4,5-Tetrahydrodipicolinate + NADP+ + H2O <=> (2S,4S)-4-Hydroxy-2,3,4,5-tetrahydrodipicolinate + NADPH + H+ (R04199, EC 1.17.1.8). Catalysed by 4-hydroxy-tetrahydrodipicolinate reductase: dapB.
trans-3-Chloro-2-propene-1-ol <=> trans-3-Chloroallyl aldehyde. trans-3-Chloro-2-propene-1-ol + NAD+ <=> trans-3-Chloroallyl aldehyde + NADH + H+ (R05233, EC 1.1.1.1). Catalysed by acetaldehyde dehydrogenase / alcohol dehydrogenase: adhE.
cis-3-Chloro-2-propene-1-ol <=> cis-3-Chloroallyl aldehyde. cis-3-Chloro-2-propene-1-ol + NAD+ <=> cis-3-Chloroallyl aldehyde + NADH + H+ (R05234, EC 1.1.1.1). Catalysed by acetaldehyde dehydrogenase / alcohol dehydrogenase: adhE.
1-Hydroxymethylnaphthalene <=> 1-Naphthaldehyde. 1-Hydroxymethylnaphthalene + NAD+ <=> 1-Naphthaldehyde + NADH + H+ (R06917, EC 1.1.1.1). Catalysed by acetaldehyde dehydrogenase / alcohol dehydrogenase: adhE.
(2-Naphthyl)methanol <=> 2-Naphthaldehyde. (2-Naphthyl)methanol + NAD+ <=> 2-Naphthaldehyde + NADH + H+ (R06927, EC 1.1.1.1). Catalysed by acetaldehyde dehydrogenase / alcohol dehydrogenase: adhE.
